Sulfur cycle - Pseudoalteromonas sp. MT33b
KEGG pathway psmb01320
Organism: Pseudoalteromonas sp. MT33b (Prokaryotes > Bacteria > other Gammaproteobacteria > Pseudoalteromonas)
Derived from the reference map by orthology, which does not show that the pathway is active here.
Only part of this genome's gene assignments is listed here.
Class: Pathway map

Sulfur is one of the six most common chemical elements CHNOPS that constitute living organisms. This map shows a biogeochemical cycle of sulfur compounds and how different microorganisms are responsible for chemical transformations under different environments including atmospheric, hydrospheric and lithospheric environments. Details of chemical reactions and responsible enzymes are shown in map00920 for Sulfur metabolism. Here chemical transformations are represented by KEGG modules, including sulfur reduction from elemental sulfur to hydrogen sulfide by sulfur-reducing bacteria and archaea, sulfide oxidation from hydrogen sulfide to elemental sulfur by sulfur-oxidizing phototrophs, sulfur oxidataion from thiosulfate to sulfate by sulfur-oxidizing chemotrophs, dissimilatory sulfate reduction by sulfate-reducing bacteria and archaea, and assimilatory sulfate reduction by both prokaryotes and eukaryotes excluding animals.

Assimilatory sulfate reduction, sulfate => H2S (module M00176, complete in this genome)
Step 1: Sulfate => Adenylyl sulfate. ATP + Sulfate <=> Diphosphate + Adenylyl sulfate (R00529, EC 2.7.7.4). Catalysed by sulfate adenylyltransferase subunit 1: cysN (H3302_01615); sulfate adenylyltransferase subunit 2: cysD (H3302_01620).
Step 2: Adenylyl sulfate => 3'-Phosphoadenylyl sulfate. ATP + Adenylyl sulfate <=> ADP + 3'-Phosphoadenylyl sulfate (R00509, EC 2.7.1.25). Catalysed by adenylylsulfate kinase: cysC (H3302_01605).
Step 3: 3'-Phosphoadenylyl sulfate => Sulfite. Thioredoxin + 3'-Phosphoadenylyl sulfate <=> Thioredoxin disulfide + Sulfite + Adenosine 3',5'-bisphosphate (R02021, EC 1.8.4.8). Catalysed by phosphoadenosine phosphosulfate reductase: H3302_00945.
Step 4: Sulfite => Hydrogen sulfide. Hydrogen sulfide + 3 NADP+ + 3 H2O <=> Sulfite + 3 NADPH + 3 H+ (R00858, EC 1.8.1.2). Catalysed by sulfite reductase (NADPH) flavoprotein alpha-component: H3302_00935; sulfite reductase (NADPH) hemoprotein beta-component: cysI (H3302_00940).

Further reactions
  Hydrogen sulfide => L-Cysteine. O-Acetyl-L-serine + Hydrogen sulfide <=> L-Cysteine + Acetate (R00897, EC 2.5.1.47). Catalysed by cysteine synthase: cysK (H3302_06315).

Modules complete in this genome
  Cysteine biosynthesis, serine => cysteine (M00021)
  Assimilatory sulfate reduction, sulfate => H2S (M00176)
